Oxford Tomato Core Model (cropsinsilico/ODE_FBA_Photosynthesis2021): genome-scale metabolic model of an organism or community that the file does not name
File PlantCoreMetabolism_v1_2_3.xml in the GitHub repository cropsinsilico/ODE_FBA_Photosynthesis2021.

The model has 819 reactions, 793 metabolites and 0 genes. Metabolites by compartment: plastid 273, cytoplasm 219, mitochondrion 118, biomass 55, peroxisome 46, vacuole 39, pool 16, extracellular 14, mitochondrion innermembrane interacting with cristal space 4, mitochondrion innermembrane interacting with inter membrane space 4, endoplasmic reticulum 3, thylakoid 1, mitochondrial intermembrane space 1.

Subsystems (reactions, genes):
- Reactions with no subsystem: 403, 0
- palmitate biosynthesis II (bacteria and plants): 28, 0
- gluconeogenesis: 23, 0
- TCA cycle variation IV: 23, 0
- tRNA charging pathway: 20, 0
- glycolysis I: 20, 0
- glycolysis IV (plant cytosol): 18, 0
- Calvin-Benson-Bassham cycle: 18, 0
- TCA cycle variation III (eukaryotic): 17, 0
- formaldehyde assimilation III (dihydroxyacetone cycle): 16, 0
- Rubisco shunt: 14, 0
- formylTHF biosynthesis I: 13, 0
- glyoxylate cycle: 12, 0
- formylTHF biosynthesis II: 12, 0
- folate transformations: 11, 0
- histidine biosynthesis: 10, 0
- superpathway of glyoxylate cycle: 9, 0
- guanosine nucleotides less_thanigreater_thande novoless_than/igreater_than biosynthesis: 9, 0
- sucrose degradation III: 9, 0
- photorespiration: 9, 0
- lysine biosynthesis VI: 8, 0
- aerobic respiration -- electron donor II: 8, 0
- purine degradation II (anaerobic): 8, 0
- aspartate degradation II: 8, 0
- arginine biosynthesis II (acetyl cycle): 7, 0
- aerobic respiration -- electron donor III: 7, 0
- leucine biosynthesis: 7, 0
- chorismate biosynthesis: 7, 0
- adenosine nucleotides less_thanigreater_thande novoless_than/igreater_than biosynthesis: 7, 0
- ascorbate glutathione cycle: 7, 0
- chlorophyll cycle: 7, 0
- tryptophan biosynthesis: 6, 0
- starch biosynthesis: 6, 0
- isoleucine biosynthesis I (from threonine): 6, 0
- pentose phosphate pathway (non-oxidative branch): 6, 0
- valine degradation I: 6, 0
- citrulline biosynthesis: 6, 0
- arginine degradation VI (arginase 2 pathway): 6, 0
- leucine degradation I: 6, 0
- pentose phosphate pathway (oxidative branch): 6, 0
- proline biosynthesis II (from arginine): 6, 0
- arginine biosynthesis III: 5, 0
- isoleucine biosynthesis IV: 5, 0
- 5-aminoimidazole ribonucleotide biosynthesis II: 5, 0
- urea cycle: 5, 0
- pyrimidine ribonucleotides interconversion: 5, 0
- tyrosine degradation I: 5, 0
- inosine-5&#039: 5, 0
- -phosphate biosynthesis II: 5, 0
- nitrate reduction II (assimilatory): 5, 0
- C4 photosynthetic carbon assimilation cycle: 5, 0
- isoleucine degradation I: 5, 0
- oxidative ethanol degradation I: 5, 0
- sucrose biosynthesis: 5, 0
- starch degradation: 5, 0
- GDP-glucose biosynthesis: 5, 0
- proline biosynthesis III: 5, 0
- proline biosynthesis I: 5, 0
- valine biosynthesis: 5, 0
- ammonia assimilation cycle II: 5, 0
- oxidative ethanol degradation III: 5, 0
- xanthophyll cycle: 4, 0
- antheraxanthin and violaxanthin biosynthesis: 4, 0
- choline biosynthesis I: 4, 0
- NAD/NADH phosphorylation and dephosphorylation: 4, 0
- alanine degradation II (to D-lactate): 4, 0
- glutamate degradation IV: 4, 0
- GDP-mannose biosynthesis I: 4, 0
- colanic acid building blocks biosynthesis: 4, 0
- GDP-mannose biosynthesis II: 4, 0
- &amp: 4, 0
- beta: 4, 0
- -alanine biosynthesis II: 4, 0
- cysteine biosynthesis I: 4, 0
- pentose phosphate pathway (partial): 4, 0
- -phosphate biosynthesis I: 4, 0
- nitrate reduction VI (assimilatory): 4, 0
- homoserine biosynthesis: 4, 0
- arginine degradation I (arginase pathway): 4, 0
- uridine-5&#039: 4, 0
- -phosphate biosynthesis: 4, 0
- purine degradation III (anaerobic): 4, 0
- glycogen degradation I: 4, 0
- glucose and glucose-1-phosphate degradation: 4, 0
- arginine biosynthesis IV: 4, 0
- folate polyglutamylation I: 4, 0
- glutamate degradation II: 4, 0
- ornithine biosynthesis: 3, 0
- phosphatidylcholine biosynthesis II: 3, 0
- alanine biosynthesis II: 3, 0
- serine biosynthesis: 3, 0
- tyrosine biosynthesis II: 3, 0
- fatty acid biosynthesis initiation I: 3, 0
- removal of superoxide radicals: 3, 0
- salvage pathways of purine nucleosides II (plant): 3, 0
- methionine biosynthesis I: 3, 0
- cyanate degradation: 3, 0
- lysine degradation II: 3, 0
- arginine biosynthesis I: 3, 0
- phenylalanine biosynthesis II: 3, 0
- sulfate reduction II (assimilatory): 3, 0
- glutathione redox reactions I: 3, 0
- formaldehyde oxidation V (tetrahydrofolate pathway): 3, 0
- galactose degradation II: 3, 0
- UDP-D-glucuronate biosynthesis (from less_thanigreater_thanmyoless_than/igreater_than-inositol): 3, 0
- tetrahydrofolate biosynthesis I: 3, 0
- glycine biosynthesis I: 3, 0
- photosynthesis light reactions: 3, 0
- glutamine biosynthesis: 3, 0
- tyrosine biosynthesis I: 3, 0
- methionine biosynthesis II: 3, 0
- NADH to cytochrome less_thanigreater_thanboless_than/igreater_than oxidase electron transfer: 2, 0
- NADH to cytochrome less_thanigreater_thanbdless_than/igreater_than oxidase electron transfer: 2, 0
- methylerythritol phosphate pathway: 2, 0
- glycogen biosynthesis I (from ADP-D-Glucose): 2, 0
- less_thanigreater_thanmyoless_than/igreater_than-inositol biosynthesis: 2, 0
- 4-aminobutyrate degradation I: 2, 0
- CDP-diacylglycerol biosynthesis II: 2, 0
- ascorbate biosynthesis I (L-galactose pathway): 2, 0
- GDP-mannose metabolism: 2, 0
- salvage pathways of pyrimidine ribonucleotides: 2, 0
- purine degradation I (aerobic): 2, 0
- methionine degradation I (to homocysteine): 2, 0
- less_thanigreater_thanSless_than/igreater_than-adenosyl-L-methionine cycle: 2, 0
- coniferin metabolism: 2, 0
- formate oxidation to COless_thansubgreater_than2less_than/subgreater_than: 2, 0
- glycogen degradation II: 2, 0
- isoleucine degradation II: 2, 0
- citrulline-nitric oxide cycle: 2, 0
- tyrosine biosynthesis III: 2, 0
- superpathway of glycolysis, pyruvate dehydrogenase, TCA, and glyoxylate bypass: 2, 0
- pyruvate fermentation to acetate II: 2, 0
- UDP-D-xylose biosynthesis: 2, 0
- CDP-diacylglycerol biosynthesis I: 2, 0
- glutathione redox reactions II: 2, 0
- sorbitol biosynthesis I: 2, 0
- triacylglycerol biosynthesis: 2, 0
- threonine biosynthesis from homoserine: 2, 0
- citrulline degradation: 2, 0
- trehalose degradation II (trehalase): 2, 0
- glycolysis III: 2, 0
- trehalose degradation V: 2, 0
- leucine degradation III: 2, 0
- valine degradation II: 2, 0
- acetate conversion to acetyl-CoA: 2, 0
- phosphatidylethanolamine biosynthesis II: 2, 0
- homocysteine and cysteine interconversion: 2, 0
- phosphatidylcholine biosynthesis IV: 1, 0
- polyhydroxybutyrate biosynthesis: 1, 0
- mevalonate pathway: 1, 0
- glycine biosynthesis III: 1, 0
- fructan degradation: 1, 0
- glycolate and glyoxylate degradation II: 1, 0
- urea degradation II: 1, 0
- tetrapyrrole biosynthesis I: 1, 0
- hypoglycin biosynthesis: 1, 0
- D-mannose degradation: 1, 0
- mannitol degradation II: 1, 0
- vitamin E biosynthesis: 1, 0
- arginine degradation VII (arginase 3 pathway): 1, 0
- proline degradation II: 1, 0
- urate biosynthesis: 1, 0
- pyruvate fermentation to ethanol II: 1, 0
- S-adenosylmethionine biosynthesis: 1, 0
- ethylene biosynthesis from methionine: 1, 0
- 2&#039: 1, 0
- -deoxymugineic acid phytosiderophore biosynthesis: 1, 0
- L-cysteine degradation II: 1, 0
- cellulose biosynthesis: 1, 0
- sulfate reduction I (assimilatory): 1, 0
- sulfate reduction III (dissimilatory): 1, 0
- sulfite oxidation III: 1, 0
- sulfate activation for sulfonation: 1, 0
- asparagine degradation I: 1, 0
- Choline biosynthesis: 1, 0
- glycolate and glyoxylate degradation I: 1, 0
- PC biosynthesis: 1, 0
- UDP-galactose biosynthesis (salvage pathway from galactose using UDP-glucose): 1, 0
- glycogen biosynthesis II (from UDP-D-Glucose): 1, 0
- PE biosynthesis: 1, 0
- mevalonate degradation: 1, 0
- tetrahydrofolate biosynthesis II: 1, 0
- glycine biosynthesis IV: 1, 0
- sucrose degradation I: 1, 0
- glutamate dependent acid resistance: 1, 0
- asparagine biosynthesis II: 1, 0
- glutamate biosynthesis V: 1, 0
- proline biosynthesis: 1, 0
- thioredoxin pathway: 1, 0
- xylan biosynthesis: 1, 0
- PRPP biosynthesis I: 1, 0
- choline biosynthesis III: 1, 0
- phosphatidylcholine biosynthesis I: 1, 0
- Exchange and demand reactions: 1, 0
- phenylalanine biosynthesis I: 1, 0
- glutamate biosynthesis IV: 1, 0
- tyrosine degradation III: 1, 0
- chlorophyll less_thanigreater_thanaless_than/igreater_than biosynthesis I: 1, 0
- sulfite oxidation IV: 1, 0
- Fe(III)-reduction and Fe(II) transport: 1, 0
- acetyl-CoA biosynthesis (from citrate): 1, 0
- 4-hydroxyphenylpyruvate biosynthesis: 1, 0
- lipid-independent phytate biosynthesis: 1, 0

Biomass reaction Biomass_tx: 0.167373 pHIS [biomass] + 0.145426 pILE [biomass] + 0.236522 pTHR [biomass] + 0.177173 pARG [biomass] + 0.144716 pASN [biomass] + 1.8 K [biomass] + 0.226147 pGLU [biomass] + 0.198098 pPHE [biomass] + 0.132549 pGLN [biomass] + 0.207132 pTYR [biomass] + 0.142032 pMET [biomass] + 0.385554 pASP [biomass] + 0.158572 pVAL [biomass] + 0.341537 pLYS [biomass] + 0.33684 pSER [biomass] + 0.230941 pGLY [biomass] + 0.232604 pALA [biomass] + 0.00534007 pLEU [biomass] + 0.88 Ca [biomass] + 0.58 Mg [biomass] => X_Biomass [pool]

Biomass reaction AraCoreBiomass: 0.237379 pPHE [biomass] + 0.317162 sGLU [biomass] + 0.206566 pGLY [biomass] + 0.364526 pSER [biomass] + 0.348854 sGLN [biomass] + 0.248709 pARG [biomass] + 0.455158 sALA [biomass] + 0.45611 pALA [biomass] + 0.88 Ca [biomass] + 0.58 Mg [biomass] + 0.256442 pLYS [biomass] + 1.8 K [biomass] + 0.771152 FattyAcid [biomass] + 0.263721 sCIT [biomass] + 0.165404 pTYR [biomass] + 0.244231 pASP [biomass] + 0.244231 pASN [biomass] + 0.0963597 sGABA [biomass] + 0.066457 sSUC [biomass] + 0.0936481 sASP [biomass] + 0.140571 sSUCROSE [biomass] + 0.359404 pLEU [biomass] + 0.429659 sMAL [biomass] + 0.0787758 pHIS [biomass] + 0.164931 pILE [biomass] + 5.24035 Cellulose [biomass] + 1.13494 Xylan [biomass] + 0.206566 pTHR [biomass] + 0.29439 pGLN [biomass] + 0.737378 Starch [biomass] + 0.108684 pMET [biomass] + 0.352527 Glycerol [biomass] + 0.00569181 sFUM [biomass] + 0.312042 pVAL [biomass] + 0.29439 pGLU [biomass] => X_Biomass [pool]